De Novo Triacylglycerol Biosynthesis TG(i-21:0/18:0/i-16:0) (SMP0111383, PW112426)

Organism: Bos taurus
Category: Metabolic

Reactions and transport:
1. NADH + Dihydroxyacetone phosphate + Hydrogen Ion => NAD + Glycerol 3-phosphate; catalysed by Glycerol-3-phosphate dehydrogenase [NAD(+)], cytoplasmic (GPD1)
2. Isoheneicosanoyl-CoA + Glycerol 3-phosphate => Coenzyme A + LPA(i-21:0/0:0); catalysed by Dihydroxyacetone phosphate acyltransferase (GNPAT)
3. Transport: LPA(i-21:0/0:0) [Mitochondrial Outer Membrane] => LPA(i-21:0/0:0) [Endoplasmic Reticulum Membrane]
4. Stearoyl-CoA + LPA(i-21:0/0:0) => Coenzyme A + PA(i-21:0/18:0); catalysed by 1-acyl-sn-glycerol-3-phosphate acyltransferase alpha (AGPAT1)
5. Water + PA(i-21:0/18:0) => DG(i-21:0/18:0/0:0) + Phosphate; catalysed by Lipin 1 (LPIN1)
6. Isohexadecanoyl-CoA + DG(i-21:0/18:0/0:0) => Coenzyme A + TG(i-21:0/18:0/i-16:0); catalysed by Diacylglycerol O-acyltransferase 1 (DGAT1)

Linked pathways:
Glycolysis via Dihydroxyacetone phosphate

Proteins:
Glycerol-3-phosphate dehydrogenase [NAD(+)], cytoplasmic (GPD1, Q5EA88); Dihydroxyacetone phosphate acyltransferase (GNPAT, A4IF87); Lipin 1 (LPIN1, E1BPE8); Diacylglycerol O-acyltransferase 1 (DGAT1, Q8MK44); 1-acyl-sn-glycerol-3-phosphate acyltransferase alpha (AGPAT1, Q95JH2)

Metabolites:
Coenzyme A; DG(i-21:0/18:0/0:0); Dihydroxyacetone phosphate; Glycerol 3-phosphate; Hydrogen Ion; Isoheneicosanoyl-CoA; Isohexadecanoyl-CoA; LPA(i-21:0/0:0); NAD; NADH; PA(i-21:0/18:0); Phosphate; Stearoyl-CoA; TG(i-21:0/18:0/i-16:0); Water

Description:
A triglyceride (TG, triacylglycerol, TAG, or triacylglyceride) is an ester derived from glycerol and three fatty acids. Triglycerides are the main constituents of body fat in humans and other animals, as well as vegetable fat. They are also present in the blood to enable the bidirectional transference of adipose fat and blood glucose from the liver, and are a major component of human skin oils (Wikipedia). De novo biosynthesis of triglycerides is also known as the phosphatidic acid pathway, and it is mainly associated with the liver and adipose tissue. All membrane-localized enzymes are coloured dark green in the image. First, dihydroxyacetone phosphate (or glycerone phosphate) from glycolysis is used by the cytosolic enzyme glycerol-3-phosphate dehydrogenase [NAD(+)] to synthesize sn-glycerol 3-phosphate. Second, the mitochondrial outer membrane enzyme glycerol-3-phosphate acyltransferase esterifies an acyl-group to the sn-1 position of sn-glycerol 3-phosphate to form 1-acyl-sn-glycerol 3-phosphate (lysophosphatidic acid or LPA). The next three steps are localized to the endoplasmic reticulum membrane. The enzyme 1-acyl-sn-glycerol-3-phosphate acyltransferase converts LPA into phosphatidic acid (1,2-diacyl-sn-glycerol 3-phosphate) by esterifying an acyl-group to the sn-2 position of the glycerol backbone. Next, magnesium-dependent phosphatidate phosphatase catalyzes the conversion of phosphatidic acid into diacylglycerol. Last, the enzyme diacylglycerol O-acyltransferase synthesizes triacylglycerol from diacylglycerol and a fatty acyl-CoA.